Pathway: Biosynthesis of amino acids - Methanosarcina barkeri 3
KEGG pathway mbak01230
Organism: Methanosarcina barkeri 3 (Prokaryotes > Archaea > Methanobacteriota > Methanosarcina)
The steps and any description are KEGG's general ones. This genome's genes are matched to them by orthology.
Class: Pathway map

This map presents a modular architecture of the biosynthesis pathways of twenty amino acids, which may be viewed as consisting of the core part and its extensions. The core part is the KEGG module for conversion of three-carbon compounds from glyceraldehyde-3P to pyruvate, together with the pathways around serine and glycine. This KEGG module is the most conserved one in the KEGG MODULE database and is found in almost all the completely sequenced genomes. The extensions are the pathways containing the reaction modules RM001, RM033, RM032, and RM002 for biosynthesis of branched-chain amino acids (left) and basic amino acids (bottom), and the pathways for biosynthesis of histidine and aromatic amino acids (top right). It is interesting to note that the so-called essential amino acids that cannot be synthesized in human and other organisms generally appear in these extensions. Furthermore, the bottom extension of basic amino acids appears to be most divergent containing multiple pathways for lysine biosynthesis and multiple gene sets for arginine biosynthesis.

## Valine/isoleucine biosynthesis, pyruvate => valine / 2-oxobutanoate => isoleucine (module M00019, complete in this genome)
1. Pyruvate => (S)-2-Acetolactate. (S)-2-Acetolactate + CO2 <=> 2 Pyruvate (R00226, EC 2.2.1.6). Catalysed by acetolactate synthase I/II/III large subunit: MSBR3_0285, MSBR3_2728, MSBR3_2730; acetolactate synthase I/III small subunit: MSBR3_2729, MSBR3_2731.
2. (S)-2-Acetolactate <=> 3-Hydroxy-3-methyl-2-oxobutanoic acid (R05071, EC 1.1.1.86). Catalysed by ketol-acid reductoisomerase: MSBR3_2732.
3. 3-Hydroxy-3-methyl-2-oxobutanoic acid => (R)-2,3-Dihydroxy-3-methylbutanoate. (R)-2,3-Dihydroxy-3-methylbutanoate + NADP+ <=> 3-Hydroxy-3-methyl-2-oxobutanoic acid + NADPH + H+ (R04440, EC 1.1.1.86). Catalysed by ketol-acid reductoisomerase: MSBR3_2732.
- Alternative to steps 2-3: (S)-2-Acetolactate => (R)-2,3-Dihydroxy-3-methylbutanoate. (R)-2,3-Dihydroxy-3-methylbutanoate + NADP+ <=> (S)-2-Acetolactate + NADPH + H+ (R04439, EC 1.1.1.86). Catalysed by ketol-acid reductoisomerase: MSBR3_2732.
4. (R)-2,3-Dihydroxy-3-methylbutanoate => 3-Methyl-2-oxobutanoic acid. (R)-2,3-Dihydroxy-3-methylbutanoate <=> 3-Methyl-2-oxobutanoic acid + H2O (R04441, EC 4.2.1.9). Catalysed by dihydroxy-acid dehydratase: MSBR3_1005, MSBR3_2460.
5. 3-Methyl-2-oxobutanoic acid <=> L-Valine. L-Valine + 2-Oxoglutarate <=> 3-Methyl-2-oxobutanoic acid + L-Glutamate (R01214, EC 2.6.1.42). Catalysed by branched-chain amino acid aminotransferase: MSBR3_3099.
6. New starting compound: 2-Oxobutanoate => (S)-2-Aceto-2-hydroxybutanoate. Pyruvate + 2-Oxobutanoate <=> (S)-2-Aceto-2-hydroxybutanoate + CO2 (R08648, EC 2.2.1.6). Catalysed by acetolactate synthase I/II/III large subunit: MSBR3_0285, MSBR3_2728, MSBR3_2730; acetolactate synthase I/III small subunit: MSBR3_2729, MSBR3_2731.
7. (S)-2-Aceto-2-hydroxybutanoate <=> (R)-3-Hydroxy-3-methyl-2-oxopentanoate (R05069, EC 1.1.1.86). Catalysed by ketol-acid reductoisomerase: MSBR3_2732.
8. (R)-3-Hydroxy-3-methyl-2-oxopentanoate => (R)-2,3-Dihydroxy-3-methylpentanoate. (R)-2,3-Dihydroxy-3-methylpentanoate + NADP+ <=> (R)-3-Hydroxy-3-methyl-2-oxopentanoate + NADPH + H+ (R05068, EC 1.1.1.86). Catalysed by ketol-acid reductoisomerase: MSBR3_2732.
9. (R)-2,3-Dihydroxy-3-methylpentanoate => (S)-3-Methyl-2-oxopentanoic acid. (R)-2,3-Dihydroxy-3-methylpentanoate <=> (S)-3-Methyl-2-oxopentanoic acid + H2O (R05070, EC 4.2.1.9). Catalysed by dihydroxy-acid dehydratase: MSBR3_1005, MSBR3_2460.
10. (S)-3-Methyl-2-oxopentanoic acid <=> L-Isoleucine. L-Isoleucine + 2-Oxoglutarate <=> (S)-3-Methyl-2-oxopentanoic acid + L-Glutamate (R02199, EC 2.6.1.42). Catalysed by branched-chain amino acid aminotransferase: MSBR3_3099.

## Glycolysis, core module involving three-carbon compounds (module M00002, complete in this genome)
1. Glycerone phosphate <=> D-Glyceraldehyde 3-phosphate. D-Glyceraldehyde 3-phosphate <=> Glycerone phosphate (R01015, EC 5.3.1.1). Catalysed by triosephosphate isomerase (TIM): MSBR3_2374.
2. D-Glyceraldehyde 3-phosphate <=> 3-Phospho-D-glyceroyl phosphate. D-Glyceraldehyde 3-phosphate + Orthophosphate + NAD+ <=> 3-Phospho-D-glyceroyl phosphate + NADH + H+ (R01061, EC 1.2.1.59). Catalysed by glyceraldehyde-3-phosphate dehydrogenase (NAD(P)+) (phosphorylating): MSBR3_1050, MSBR3_1146. Alternatively: D-Glyceraldehyde 3-phosphate + Orthophosphate + NADP+ <=> 3-Phospho-D-glyceroyl phosphate + NADPH + H+ (R01063, EC 1.2.1.59). Catalysed by glyceraldehyde-3-phosphate dehydrogenase (NAD(P)+) (phosphorylating): MSBR3_1050, MSBR3_1146.
3. 3-Phospho-D-glyceroyl phosphate <=> 3-Phospho-D-glycerate. ATP + 3-Phospho-D-glycerate <=> ADP + 3-Phospho-D-glyceroyl phosphate (R01512, EC 2.7.2.3). Catalysed by phosphoglycerate kinase: MSBR3_1149, MSBR3_2525.
4. 3-Phospho-D-glycerate <=> 2-Phospho-D-glycerate. 2-Phospho-D-glycerate <=> 3-Phospho-D-glycerate (R01518, EC 5.4.2.11, 5.4.2.12). Catalysed by 2,3-bisphosphoglycerate-dependent phosphoglycerate mutase: MSBR3_0788; 2,3-bisphosphoglycerate-independent phosphoglycerate mutase: MSBR3_1127, MSBR3_3249; 2,3-bisphosphoglycerate-independent phosphoglycerate mutase: MSBR3_2297.
5. 2-Phospho-D-glycerate <=> Phosphoenolpyruvate. 2-Phospho-D-glycerate <=> Phosphoenolpyruvate + H2O (R00658, EC 4.2.1.11). Catalysed by enolase 1/2/3: MSBR3_0567.
6. Phosphoenolpyruvate => Pyruvate. ATP + Pyruvate <=> ADP + Phosphoenolpyruvate (R00200, EC 2.7.1.40). Catalysed by pyruvate kinase: MSBR3_2682.

## Tryptophan biosynthesis, chorismate => tryptophan (module M00023, complete in this genome)
1. Chorismate => Anthranilate. Chorismate + Ammonia <=> Anthranilate + Pyruvate + H2O (R00985, EC 4.1.3.27). Catalysed by anthranilate synthase component I: MSBR3_0501; anthranilate synthase component II: MSBR3_0502. Alternatively: Chorismate + L-Glutamine <=> Anthranilate + Pyruvate + L-Glutamate (R00986, EC 4.1.3.27). Catalysed by anthranilate synthase component I: MSBR3_0501; anthranilate synthase component II: MSBR3_0502.
2. Anthranilate => N-(5-Phospho-D-ribosyl)anthranilate. N-(5-Phospho-D-ribosyl)anthranilate + Diphosphate <=> Anthranilate + 5-Phospho-alpha-D-ribose 1-diphosphate (R01073, EC 2.4.2.18). Catalysed by anthranilate phosphoribosyltransferase: MSBR3_0499.
3. N-(5-Phospho-D-ribosyl)anthranilate <=> 1-(2-Carboxyphenylamino)-1-deoxy-D-ribulose 5-phosphate (R03509, EC 5.3.1.24). Catalysed by phosphoribosylanthranilate isomerase: MSBR3_0119, MSBR3_0500.
4. 1-(2-Carboxyphenylamino)-1-deoxy-D-ribulose 5-phosphate => Indoleglycerol phosphate. 1-(2-Carboxyphenylamino)-1-deoxy-D-ribulose 5-phosphate <=> Indoleglycerol phosphate + CO2 + H2O (R03508, EC 4.1.1.48). Catalysed by indole-3-glycerol phosphate synthase: MSBR3_0496.
5. Indoleglycerol phosphate => L-Tryptophan. L-Serine + Indoleglycerol phosphate <=> L-Tryptophan + D-Glyceraldehyde 3-phosphate + H2O (R02722, EC 4.2.1.20). Catalysed by tryptophan synthase alpha chain: MSBR3_0498; tryptophan synthase beta chain: MSBR3_0497; tryptophan synthase beta chain: MSBR3_1455.

## Ornithine biosynthesis, glutamate => ornithine (module M00028, complete in this genome)
1. L-Glutamate => N-Acetyl-L-glutamate. Acetyl-CoA + L-Glutamate <=> CoA + N-Acetyl-L-glutamate (R00259, EC 2.3.1.1). Catalysed by amino-acid N-acetyltransferase: MSBR3_2118, MSBR3_3107; glutamate N-acetyltransferase / amino-acid N-acetyltransferase: MSBR3_2517.
2. N-Acetyl-L-glutamate => N-Acetyl-L-glutamate 5-phosphate. ATP + N-Acetyl-L-glutamate <=> ADP + N-Acetyl-L-glutamate 5-phosphate (R02649, EC 2.7.2.8). Catalysed by acetylglutamate kinase: MSBR3_3386.
3. N-Acetyl-L-glutamate 5-phosphate => N-Acetyl-L-glutamate 5-semialdehyde. N-Acetyl-L-glutamate 5-semialdehyde + Orthophosphate + NADP+ <=> N-Acetyl-L-glutamate 5-phosphate + NADPH + H+ (R03443, EC 1.2.1.38). Catalysed by N-acetyl-gamma-glutamyl-phosphate reductase: MSBR3_2519.
4. N-Acetyl-L-glutamate 5-semialdehyde => N-Acetylornithine. N-Acetylornithine + 2-Oxoglutarate <=> N-Acetyl-L-glutamate 5-semialdehyde + L-Glutamate (R02283, EC 2.6.1.11). Catalysed by acetylornithine/N-succinyldiaminopimelate aminotransferase: MSBR3_0407, MSBR3_2307.
5. N-Acetylornithine => L-Ornithine. N-Acetylornithine + L-Glutamate <=> L-Ornithine + N-Acetyl-L-glutamate (R02282, EC 2.3.1.35). Catalysed by glutamate N-acetyltransferase / amino-acid N-acetyltransferase: MSBR3_2517.

## Isoleucine biosynthesis, pyruvate => 2-oxobutanoate (module M00535, complete in this genome)
1. Pyruvate => (R)-2-Methylmalate. Acetyl-CoA + Pyruvate + H2O <=> (R)-2-Methylmalate + CoA (R07399, EC 2.3.3.21). Catalysed by (R)-citramalate synthase: MSBR3_2727.
2. (R)-2-Methylmalate => 2-Methylmaleate. (R)-2-Methylmalate <=> 2-Methylmaleate + H2O (R03896, EC 4.2.1.35). Catalysed by 3-isopropylmalate/(R)-2-methylmalate dehydratase large subunit: MSBR3_1073; 3-isopropylmalate/(R)-2-methylmalate dehydratase small subunit: MSBR3_2221.
3. 2-Methylmaleate => D-erythro-3-Methylmalate. 2-Methylmaleate + H2O <=> D-erythro-3-Methylmalate (R03898, EC 4.2.1.35). Catalysed by 3-isopropylmalate/(R)-2-methylmalate dehydratase large subunit: MSBR3_1073; 3-isopropylmalate/(R)-2-methylmalate dehydratase small subunit: MSBR3_2221.
4. D-erythro-3-Methylmalate => 2-Oxobutanoate. 2-Oxobutanoate + CO2 + NADH + H+ <=> D-erythro-3-Methylmalate + NAD+ (R00994, EC 1.1.1.85). Catalysed by 3-isopropylmalate dehydrogenase: MSBR3_2222.

## Serine biosynthesis, glycerate-3P => serine (module M00020, complete in this genome)
1. 3-Phospho-D-glycerate <=> 3-Phosphonooxypyruvate. 3-Phospho-D-glycerate + NAD+ <=> 3-Phosphonooxypyruvate + NADH + H+ (R01513, EC 1.1.1.95). Catalysed by D-3-phosphoglycerate dehydrogenase / 2-oxoglutarate reductase: MSBR3_2048.
2. 3-Phosphonooxypyruvate <=> O-Phospho-L-serine. O-Phospho-L-serine + 2-Oxoglutarate <=> 3-Phosphonooxypyruvate + L-Glutamate (R04173, EC 2.6.1.52). Catalysed by phosphoserine aminotransferase: MSBR3_2962.
3. O-Phospho-L-serine => L-Serine. O-Phospho-L-serine + H2O <=> L-Serine + Orthophosphate (R00582, EC 3.1.3.3). Catalysed by phosphoserine phosphatase: MSBR3_3303.

## Citrate cycle, first carbon oxidation, oxaloacetate => 2-oxoglutarate (module M00010, complete in this genome)
1. Oxaloacetate + Acetyl-CoA => Citrate. Citrate + CoA <=> Acetyl-CoA + H2O + Oxaloacetate (R00351, EC 2.3.3.1, 2.3.3.3). Catalysed by citrate synthase: MSBR3_2126; citrate (Re)-synthase: MSBR3_3141.
2. Citrate => Isocitrate. Citrate <=> cis-Aconitate + H2O (R01325, EC 4.2.1.3). Catalysed by aconitate hydratase: MSBR3_2127. Then: Isocitrate <=> cis-Aconitate + H2O (R01900, EC 4.2.1.3). Catalysed by aconitate hydratase: MSBR3_2127. Alternatively: Citrate <=> Isocitrate (R01324, EC 4.2.1.3). Catalysed by aconitate hydratase: MSBR3_2127.
3. Isocitrate => 2-Oxoglutarate. Isocitrate + NAD+ <=> 2-Oxoglutarate + CO2 + NADH + H+ (R00709, EC 1.1.1.41). Catalysed by isocitrate dehydrogenase (NAD+): MSBR3_3140.

## Proline biosynthesis, glutamate => proline (module M00015, complete in this genome)
1. L-Glutamate => L-Glutamyl 5-phosphate. ATP + L-Glutamate <=> ADP + L-Glutamyl 5-phosphate (R00239, EC 2.7.2.11). Catalysed by glutamate 5-kinase: MSBR3_3007.
2. L-Glutamyl 5-phosphate => L-Glutamate 5-semialdehyde. L-Glutamate 5-semialdehyde + Orthophosphate + NADP+ <=> L-Glutamyl 5-phosphate + NADPH + H+ (R03313, EC 1.2.1.41). Catalysed by glutamate-5-semialdehyde dehydrogenase: MSBR3_3008.
3. L-Glutamate 5-semialdehyde => (S)-1-Pyrroline-5-carboxylate. L-Glutamate 5-semialdehyde <=> (S)-1-Pyrroline-5-carboxylate + H2O (R03314). Non-enzymatic.
4. (S)-1-Pyrroline-5-carboxylate => L-Proline. L-Proline + NADP+ <=> (S)-1-Pyrroline-5-carboxylate + NADPH + H+ (R01251, EC 1.5.1.2). Catalysed by pyrroline-5-carboxylate reductase: MSBR3_1409, MSBR3_3006.

## Pentose phosphate pathway, archaea, fructose-6P => ribose-5P (module M00580, complete in this genome)
1. D-Fructose 6-phosphate <=> D-arabino-Hex-3-ulose 6-phosphate. D-arabino-Hex-3-ulose 6-phosphate <=> D-Fructose 6-phosphate (R05339, EC 5.3.1.27). Catalysed by 6-phospho-3-hexuloisomerase: MSBR3_0600; 3-hexulose-6-phosphate synthase / 6-phospho-3-hexuloisomerase: MSBR3_3372.
2. D-arabino-Hex-3-ulose 6-phosphate <=> D-Ribulose 5-phosphate. D-Ribulose 5-phosphate + Formaldehyde <=> D-arabino-Hex-3-ulose 6-phosphate (R05338, EC 4.1.2.43). Catalysed by bifunctional enzyme Fae/Hps: MSBR3_2375; 3-hexulose-6-phosphate synthase / 6-phospho-3-hexuloisomerase: MSBR3_3372.
3. D-Ribulose 5-phosphate <=> D-Ribose 5-phosphate. D-Ribose 5-phosphate <=> D-Ribulose 5-phosphate (R01056, EC 5.3.1.6). Catalysed by ribose 5-phosphate isomerase A: MSBR3_0196.

## Arginine biosynthesis, ornithine => arginine (module M00844, complete in this genome)
1. Carbamoyl phosphate + L-Ornithine => L-Citrulline. Carbamoyl phosphate + L-Ornithine <=> Orthophosphate + L-Citrulline (R01398, EC 2.1.3.3). Catalysed by ornithine carbamoyltransferase: MSBR3_0107.
2. L-Citrulline + L-Aspartate => N-(L-Arginino)succinate. ATP + L-Citrulline + L-Aspartate <=> AMP + Diphosphate + N-(L-Arginino)succinate (R01954, EC 6.3.4.5). Catalysed by argininosuccinate synthase: MSBR3_1112.
3. N-(L-Arginino)succinate => L-Arginine + Fumarate. N-(L-Arginino)succinate <=> Fumarate + L-Arginine (R01086, EC 4.3.2.1). Catalysed by argininosuccinate lyase: MSBR3_1379.

## Cysteine biosynthesis, serine => cysteine (module M00021, complete in this genome)
1. L-Serine => O-Acetyl-L-serine. L-Serine + Acetyl-CoA <=> O-Acetyl-L-serine + CoA (R00586, EC 2.3.1.30). Catalysed by serine O-acetyltransferase: MSBR3_0963, MSBR3_1622, MSBR3_3077.
2. O-Acetyl-L-serine + Hydrogen sulfide => L-Cysteine. O-Acetyl-L-serine + Hydrogen sulfide <=> L-Cysteine + Acetate (R00897, EC 2.5.1.47). Catalysed by cysteine synthase: MSBR3_0964.

## Lysine biosynthesis, DAP aminotransferase pathway, aspartate => lysine (module M00527, partly present)
1. L-Aspartate => 4-Phospho-L-aspartate. ATP + L-Aspartate <=> ADP + 4-Phospho-L-aspartate (R00480, EC 2.7.2.4). Catalysed by aspartate kinase: MSBR3_2298.
2. 4-Phospho-L-aspartate => L-Aspartate 4-semialdehyde. L-Aspartate 4-semialdehyde + Orthophosphate + NADP+ <=> 4-Phospho-L-aspartate + NADPH + H+ (R02291, EC 1.2.1.11). Catalysed by aspartate-semialdehyde dehydrogenase: MSBR3_2080.
3. L-Aspartate 4-semialdehyde => (2S,4S)-4-Hydroxy-2,3,4,5-tetrahydrodipicolinate. L-Aspartate 4-semialdehyde + Pyruvate <=> (2S,4S)-4-Hydroxy-2,3,4,5-tetrahydrodipicolinate + H2O (R10147, EC 4.3.3.7). Catalysed by 4-hydroxy-tetrahydrodipicolinate synthase: MSBR3_3355.
4. (2S,4S)-4-Hydroxy-2,3,4,5-tetrahydrodipicolinate => 2,3,4,5-Tetrahydrodipicolinate. 2,3,4,5-Tetrahydrodipicolinate + NAD+ + H2O <=> (2S,4S)-4-Hydroxy-2,3,4,5-tetrahydrodipicolinate + NADH + H+ (R04198, EC 1.17.1.8). Catalysed by 4-hydroxy-tetrahydrodipicolinate reductase: MSBR3_3356. Alternatively: 2,3,4,5-Tetrahydrodipicolinate + NADP+ + H2O <=> (2S,4S)-4-Hydroxy-2,3,4,5-tetrahydrodipicolinate + NADPH + H+ (R04199, EC 1.17.1.8). Catalysed by 4-hydroxy-tetrahydrodipicolinate reductase: MSBR3_3356.
5. 2,3,4,5-Tetrahydrodipicolinate => LL-2,6-Diaminoheptanedioate. LL-2,6-Diaminoheptanedioate + 2-Oxoglutarate <=> 2,3,4,5-Tetrahydrodipicolinate + L-Glutamate + H2O (R07613, EC 2.6.1.83). Catalysed by LL-diaminopimelate aminotransferase: MSBR3_0945.
6. LL-2,6-Diaminoheptanedioate => meso-2,6-Diaminoheptanedioate. Reaction R02735. No gene is listed for this step.
7. meso-2,6-Diaminoheptanedioate => L-Lysine. meso-2,6-Diaminoheptanedioate <=> L-Lysine + CO2 (R00451, EC 4.1.1.20). Catalysed by diaminopimelate decarboxylase: MSBR3_1927.

## Histidine biosynthesis, PRPP => histidine (module M00026, partly present)
1. 5-Phospho-alpha-D-ribose 1-diphosphate => 1-(5-Phospho-D-ribosyl)-ATP. 1-(5-Phospho-D-ribosyl)-ATP + Diphosphate <=> ATP + 5-Phospho-alpha-D-ribose 1-diphosphate (R01071, EC 2.4.2.17). Catalysed by ATP phosphoribosyltransferase: MSBR3_2195.
2. 1-(5-Phospho-D-ribosyl)-ATP => Phosphoribosyl-AMP. 1-(5-Phospho-D-ribosyl)-ATP + H2O <=> Phosphoribosyl-AMP + Diphosphate (R04035, EC 3.6.1.31). Catalysed by phosphoribosyl-ATP pyrophosphohydrolase: MSBR3_1074.
3. Phosphoribosyl-AMP => 5-(5-Phospho-D-ribosylaminoformimino)-1-(5-phosphoribosyl)-imidazole-4-carboxamide. Phosphoribosyl-AMP + H2O <=> 5-(5-Phospho-D-ribosylaminoformimino)-1-(5-phosphoribosyl)-imidazole-4-carboxamide (R04037, EC 3.5.4.19). Catalysed by phosphoribosyl-AMP cyclohydrolase: MSBR3_1522.
4. 5-(5-Phospho-D-ribosylaminoformimino)-1-(5-phosphoribosyl)-imidazole-4-carboxamide <=> N-(5'-Phospho-D-1'-ribulosylformimino)-5-amino-1-(5''-phospho-D-ribosyl)-4-imidazolecarboxamide (R04640, EC 5.3.1.16). Catalysed by phosphoribosylformimino-5-aminoimidazole carboxamide ribotide isomerase: MSBR3_2194, MSBR3_3309.
5. N-(5'-Phospho-D-1'-ribulosylformimino)-5-amino-1-(5''-phospho-D-ribosyl)-4-imidazolecarboxamide => D-erythro-1-(Imidazol-4-yl)glycerol 3-phosphate. N-(5'-Phospho-D-1'-ribulosylformimino)-5-amino-1-(5''-phospho-D-ribosyl)-4-imidazolecarboxamide + L-Glutamine <=> D-erythro-1-(Imidazol-4-yl)glycerol 3-phosphate + 1-(5'-Phosphoribosyl)-5-amino-4-imidazolecarboxamide + L-Glutamate (R04558, EC 4.3.2.10). Catalysed by imidazole glycerol-phosphate synthase subunit HisF: MSBR3_1963; imidazole glycerol-phosphate synthase subunit HisH: MSBR3_1533.
6. D-erythro-1-(Imidazol-4-yl)glycerol 3-phosphate => 3-(Imidazol-4-yl)-2-oxopropyl phosphate. D-erythro-1-(Imidazol-4-yl)glycerol 3-phosphate <=> 3-(Imidazol-4-yl)-2-oxopropyl phosphate + H2O (R03457, EC 4.2.1.19). Catalysed by imidazoleglycerol-phosphate dehydratase: MSBR3_2193.
7. 3-(Imidazol-4-yl)-2-oxopropyl phosphate => L-Histidinol phosphate. L-Histidinol phosphate + 2-Oxoglutarate <=> 3-(Imidazol-4-yl)-2-oxopropyl phosphate + L-Glutamate (R03243, EC 2.6.1.9). Catalysed by histidinol-phosphate aminotransferase: MSBR3_2308.
8. L-Histidinol phosphate => L-Histidinol. Reaction R03013. No gene is listed for this step.
9. L-Histidinol => L-Histidinal. L-Histidinol + NAD+ <=> L-Histidinal + NADH + H+ (R03012, EC 1.1.1.23). Catalysed by histidinol dehydrogenase: MSBR3_1458.
10. L-Histidinal => L-Histidine. L-Histidinal + H2O + NAD+ <=> L-Histidine + NADH + H+ (R01163, EC 1.1.1.23). Catalysed by histidinol dehydrogenase: MSBR3_1458.

## Methionine biosynthesis, aspartate => homoserine => methionine (module M00017, partly present)
1. L-Aspartate => 4-Phospho-L-aspartate. Reaction R00480 (MSBR3_2298), as in step 1 of module M00527.
2. 4-Phospho-L-aspartate => L-Aspartate 4-semialdehyde. Reaction R02291 (MSBR3_2080), as in step 2 of module M00527.
3. L-Aspartate 4-semialdehyde => L-Homoserine. L-Homoserine + NAD+ <=> L-Aspartate 4-semialdehyde + NADH + H+ (R01773, EC 1.1.1.3). Catalysed by homoserine dehydrogenase: MSBR3_1351. Alternatively: L-Homoserine + NADP+ <=> L-Aspartate 4-semialdehyde + NADPH + H+ (R01775, EC 1.1.1.3). Catalysed by homoserine dehydrogenase: MSBR3_1351.
4. L-Homoserine => O-Succinyl-L-homoserine. Succinyl-CoA + L-Homoserine <=> CoA + O-Succinyl-L-homoserine (R01777, EC 2.3.1.46). Catalysed by homoserine O-acetyltransferase/O-succinyltransferase: MSBR3_0970.
5. O-Succinyl-L-homoserine => L-Cystathionine. Reaction R03260. No gene is listed for this step.
6. From the product of step 3: L-Homoserine => O-Phospho-L-homoserine. Reaction R01771. No gene is listed for this step.
7. O-Phospho-L-homoserine => L-Cystathionine. Reaction R13363. No gene is listed for this step.
8. L-Cystathionine => L-Homocysteine. Reaction R01286. No gene is listed for this step.
9. L-Homocysteine => L-Methionine. 5-Methyltetrahydropteroyltri-L-glutamate + L-Homocysteine <=> Tetrahydropteroyltri-L-glutamate + L-Methionine (R04405, EC 2.1.1.14). Catalysed by 5-methyltetrahydropteroyltriglutamate--homocysteine methyltransferase: MSBR3_0403, MSBR3_3439, MSBR3_3440.

## Shikimate pathway, phosphoenolpyruvate + erythrose-4P => chorismate (module M00022, partly present)
1. Phosphoenolpyruvate + D-Erythrose 4-phosphate => 2-Dehydro-3-deoxy-D-arabino-heptonate 7-phosphate. Reaction R01826. No gene is listed for this step.
2. 2-Dehydro-3-deoxy-D-arabino-heptonate 7-phosphate => 3-Dehydroquinate. Reaction R03083. No gene is listed for this step.
3. 3-Dehydroquinate => 3-Dehydroshikimate. 3-Dehydroquinate <=> 3-Dehydroshikimate + H2O (R03084, EC 4.2.1.10). Catalysed by 3-dehydroquinate dehydratase I: MSBR3_2366.
4. 3-Dehydroshikimate => Shikimate. Shikimate + NADP+ <=> 3-Dehydroshikimate + NADPH + H+ (R02413, EC 1.1.1.25). Catalysed by shikimate dehydrogenase: MSBR3_2367.
5. Shikimate => Shikimate 3-phosphate. ATP + Shikimate <=> ADP + Shikimate 3-phosphate (R02412, EC 2.7.1.71). Catalysed by shikimate kinase: MSBR3_0596, MSBR3_0785.
6. Shikimate 3-phosphate => 5-O-(1-Carboxyvinyl)-3-phosphoshikimate. Phosphoenolpyruvate + Shikimate 3-phosphate <=> Orthophosphate + 5-O-(1-Carboxyvinyl)-3-phosphoshikimate (R03460, EC 2.5.1.19). Catalysed by 3-phosphoshikimate 1-carboxyvinyltransferase: MSBR3_2332.
7. 5-O-(1-Carboxyvinyl)-3-phosphoshikimate => Chorismate. 5-O-(1-Carboxyvinyl)-3-phosphoshikimate <=> Chorismate + Orthophosphate (R01714, EC 4.2.3.5). Catalysed by chorismate synthase: MSBR3_1975.

## Phenylalanine biosynthesis, chorismate => phenylpyruvate => phenylalanine (module M00024, partly present)
1. Chorismate <=> Prephenate (R01715, EC 5.4.99.5). Catalysed by chorismate mutase: MSBR3_0595.
2. Prephenate => Phenylpyruvate. Prephenate <=> Phenylpyruvate + H2O + CO2 (R01373, EC 4.2.1.51). Catalysed by prephenate dehydratase: MSBR3_1649.
3. Phenylpyruvate => L-Phenylalanine. L-Phenylalanine + 2-Oxoglutarate <=> Phenylpyruvate + L-Glutamate (R00694, EC 2.6.1.1, 2.6.1.9). Catalysed by aspartate aminotransferase: MSBR3_0601, MSBR3_2447; histidinol-phosphate aminotransferase: MSBR3_2308.

## Tyrosine biosynthesis, chorismate => HPP => tyrosine (module M00025, partly present)
1. Chorismate => Prephenate. Reaction R01715 (MSBR3_0595), as in step 1 of module M00024.
2. Prephenate => 3-(4-Hydroxyphenyl)pyruvate. Prephenate + NAD+ <=> 3-(4-Hydroxyphenyl)pyruvate + CO2 + NADH + H+ (R01728, EC 1.3.1.12). Catalysed by prephenate dehydrogenase: MSBR3_2368.
3. 3-(4-Hydroxyphenyl)pyruvate => L-Tyrosine. L-Tyrosine + 2-Oxoglutarate <=> 3-(4-Hydroxyphenyl)pyruvate + L-Glutamate (R00734, EC 2.6.1.1, 2.6.1.9). Catalysed by aspartate aminotransferase: MSBR3_0601, MSBR3_2447; histidinol-phosphate aminotransferase: MSBR3_2308.

## Further reactions
- N-Succinyl-2-L-amino-6-oxoheptanedioate => N-Succinyl-LL-2,6-diaminoheptanedioate. N-Succinyl-LL-2,6-diaminoheptanedioate + 2-Oxoglutarate <=> N-Succinyl-2-L-amino-6-oxoheptanedioate + L-Glutamate (R04475, EC 2.6.1.17). Catalysed by acetylornithine/N-succinyldiaminopimelate aminotransferase: MSBR3_0407, MSBR3_2307.
- L-Methionine => S-Adenosyl-L-methionine. Orthophosphate + Diphosphate + S-Adenosyl-L-methionine <=> ATP + L-Methionine + H2O (R00177, EC 2.5.1.6). Catalysed by S-adenosylmethionine synthetase: MSBR3_1581, MSBR3_2196.
- S-Adenosyl-L-methionine <=> S-Adenosyl-L-homocysteine (R10404, EC 2.1.1.-). Catalysed by putative AdoMet-dependent methyltransferase: MSBR3_2279.
- 2-Oxoglutarate + Acetyl-CoA => (R)-2-Hydroxybutane-1,2,4-tricarboxylate. Acetyl-CoA + H2O + 2-Oxoglutarate <=> (R)-2-Hydroxybutane-1,2,4-tricarboxylate + CoA (R00271, EC 2.3.3.14). Catalysed by methanogen homocitrate synthase: MSBR3_1047.
- (R)-2-Hydroxybutane-1,2,4-tricarboxylate => (Z)-But-1-ene-1,2,4-tricarboxylate. (R)-2-Hydroxybutane-1,2,4-tricarboxylate <=> (Z)-But-1-ene-1,2,4-tricarboxylate + H2O (R03444, EC 4.2.1.114). Catalysed by methanogen homoaconitase large subunit: MSBR3_1673; methanogen homoaconitase small subunit: MSBR3_1018, MSBR3_2760.
- (Z)-But-1-ene-1,2,4-tricarboxylate => Homoisocitrate. Homoisocitrate <=> (Z)-But-1-ene-1,2,4-tricarboxylate + H2O (R04371, EC 4.2.1.114). Catalysed by methanogen homoaconitase large subunit: MSBR3_1673; methanogen homoaconitase small subunit: MSBR3_1018, MSBR3_2760.
- (R)-2-Hydroxybutane-1,2,4-tricarboxylate <=> Homoisocitrate (R09720, EC 4.2.1.114). Catalysed by methanogen homoaconitase large subunit: MSBR3_1673; methanogen homoaconitase small subunit: MSBR3_1018, MSBR3_2760.
- Homoisocitrate => 2-Oxoadipate. Homoisocitrate + NAD+ <=> 2-Oxoadipate + CO2 + NADH + H+ (R01934, EC 1.1.1.87). Catalysed by methanogen homoisocitrate dehydrogenase: MSBR3_2764.
- O-Phospho-L-homoserine => L-Threonine. O-Phospho-L-homoserine + H2O <=> L-Threonine + Orthophosphate (R01466, EC 4.2.3.1). Catalysed by threonine synthase: MSBR3_2476.
- D-Fructose 1,6-bisphosphate <=> D-Glyceraldehyde 3-phosphate. D-Fructose 1,6-bisphosphate <=> Glycerone phosphate + D-Glyceraldehyde 3-phosphate (R01068, EC 4.1.2.13). Catalysed by fructose-bisphosphate aldolase / 6-deoxy-5-ketofructose 1-phosphate synthase: MSBR3_2683; fructose-bisphosphate aldolase / 2-amino-3,7-dideoxy-D-threo-hept-6-ulosonate synthase: MSBR3_2087, MSBR3_2364.
- L-Arogenate => L-Phenylalanine. L-Arogenate <=> L-Phenylalanine + H2O + CO2 (R00691, EC 4.2.1.51). Catalysed by prephenate dehydratase: MSBR3_1649.
- D-Ribose 5-phosphate => 5-Phospho-alpha-D-ribose 1-diphosphate. ATP + D-Ribose 5-phosphate <=> AMP + 5-Phospho-alpha-D-ribose 1-diphosphate (R01049, EC 2.7.6.1). Catalysed by ribose-phosphate pyrophosphokinase: MSBR3_2879.
- Pyruvate => Oxaloacetate. ATP + Pyruvate + HCO3- <=> ADP + Orthophosphate + Oxaloacetate (R00344, EC 6.4.1.1). Catalysed by pyruvate carboxylase subunit A: MSBR3_1876; pyruvate carboxylase subunit B: MSBR3_1875.
- 3-Methyl-2-oxobutanoic acid => alpha-Isopropylmalate. alpha-Isopropylmalate + CoA <=> Acetyl-CoA + 3-Methyl-2-oxobutanoic acid + H2O (R01213, EC 2.3.3.13). Catalysed by 2-isopropylmalate synthase: MSBR3_0042.
- alpha-Isopropylmalate => (2R,3S)-3-Isopropylmalate. (2R,3S)-3-Isopropylmalate <=> alpha-Isopropylmalate (R10170, EC 4.2.1.33). Catalysed by 3-isopropylmalate/(R)-2-methylmalate dehydratase large subunit: MSBR3_1073; 3-isopropylmalate/(R)-2-methylmalate dehydratase small subunit: MSBR3_2221.
- (2R,3S)-3-Isopropylmalate => 4-Methyl-2-oxopentanoate. (2R,3S)-3-Isopropylmalate + NAD+ <=> 4-Methyl-2-oxopentanoate + CO2 + NADH + H+ (R10052, EC 1.1.1.85). Catalysed by 3-isopropylmalate dehydrogenase: MSBR3_2222.
- L-Aspartate <=> Oxaloacetate. L-Aspartate + 2-Oxoglutarate <=> Oxaloacetate + L-Glutamate (R00355, EC 2.6.1.1). Catalysed by aspartate aminotransferase: MSBR3_0601, MSBR3_2447.
- L-Aspartate => L-Asparagine. ATP + L-Aspartate + L-Glutamine + H2O <=> AMP + Diphosphate + L-Asparagine + L-Glutamate (R00578, EC 6.3.5.4). Catalysed by asparagine synthase (glutamine-hydrolysing): MSBR3_1024, MSBR3_1169.
- L-Glutamate => L-Glutamine. ATP + L-Glutamate + Ammonia <=> ADP + Orthophosphate + L-Glutamine (R00253, EC 6.3.1.2). Catalysed by glutamine synthetase: MSBR3_1060, MSBR3_3180.
- L-Glutamine => L-Glutamate. 2 L-Glutamate + NADP+ <=> L-Glutamine + 2-Oxoglutarate + NADPH + H+ (R00114, EC 1.4.1.13). Catalysed by glutamate synthase (NADPH) small chain: MSBR3_2740.
- Glycine <=> L-Serine. 5,10-Methylenetetrahydrofolate + Glycine + H2O <=> Tetrahydrofolate + L-Serine (R00945, EC 2.1.2.1). Catalysed by glycine hydroxymethyltransferase: MSBR3_1470.
- D-Fructose 6-phosphate <=> D-Fructose 1,6-bisphosphate. ADP + D-Fructose 6-phosphate <=> AMP + D-Fructose 1,6-bisphosphate (R05805, EC 2.7.1.146). Catalysed by ADP-dependent phosphofructokinase/glucokinase: MSBR3_2515, MSBR3_2516.
- (S)-1-Pyrroline-5-carboxylate => L-Proline. L-Proline + NAD+ <=> (S)-1-Pyrroline-5-carboxylate + NADH + H+ (R01248, EC 1.5.1.2). Catalysed by pyrroline-5-carboxylate reductase: MSBR3_1409, MSBR3_3006.
- O-Phospho-L-serine => L-Cysteine. O-Phospho-L-serine + Hydrogen sulfide <=> L-Cysteine + Orthophosphate (R07274, EC 2.5.1.47). Catalysed by cysteine synthase: MSBR3_0964.
- L-Histidinol => L-Histidine. L-Histidinol + 2 NAD+ + H2O <=> L-Histidine + 2 NADH + 2 H+ (R01158, EC 1.1.1.23). Catalysed by histidinol dehydrogenase: MSBR3_1458.
- L-Leucine <=> 4-Methyl-2-oxopentanoate. L-Leucine + 2-Oxoglutarate <=> 4-Methyl-2-oxopentanoate + L-Glutamate (R01090, EC 2.6.1.42). Catalysed by branched-chain amino acid aminotransferase: MSBR3_3099.

## Modules complete in this genome
- Valine/isoleucine biosynthesis, pyruvate => valine / 2-oxobutanoate => isoleucine (M00019)
- Serine biosynthesis, glycerate-3P => serine (M00020)
- Cysteine biosynthesis, serine => cysteine (M00021)
- Tryptophan biosynthesis, chorismate => tryptophan (M00023)
- Ornithine biosynthesis, glutamate => ornithine (M00028)
- Citrate cycle, first carbon oxidation, oxaloacetate => 2-oxoglutarate (M00010)
- Glycolysis, core module involving three-carbon compounds (M00002)
- PRPP biosynthesis, ribose-5P => PRPP (M00005)
- Proline biosynthesis, glutamate => proline (M00015)
- Isoleucine biosynthesis, pyruvate => 2-oxobutanoate (M00535)
- 2-Oxocarboxylic acid chain extension, 2-oxoglutarate => 2-oxoadipate => 2-oxopimelate => 2-oxosuberate (M00608)
- Pentose phosphate pathway, archaea, fructose-6P => ribose-5P (M00580)
- Leucine biosynthesis, 2-oxoisovalerate => 2-oxoisocaproate (M00432)
- Arginine biosynthesis, ornithine => arginine (M00844)
